Transport, Outer Membrane Porin in Escherichia coli str. K-12 substr. MG1655 (part 4 of 4)
Subsystem of eciML1515 (ecModels, model), a genome-scale metabolic model of Escherichia coli str. K-12 substr. MG1655. It holds 550 reactions and 9 genes.
The model file names no subsystems; reactions are grouped by the subsystem or pathway that their identifiers have in BiGG, VMH, KEGG or MetaCyc, so a group may be only a fragment of its pathway.

reaction | equation | compartment | EC | gene rule | PMID
GAL1Ptex_REV: D-galactose 1-phosphate transport via diffusion (extracellular to periplasm) (reversible) | Alpha-D-Galactose 1-phosphate [periplasm] -> Alpha-D-Galactose 1-phosphate [extracellular space] | several | - | phoE [b0241] or ompF [b0929] or ompN [b1377] or ompC [b2215] | -
O2Stex: Superoxide anion transport via diffusion (extracellular to periplasm) | Superoxide anion [extracellular space] -> Superoxide anion [periplasm] | several | - | ompN [b1377] or ompC [b2215] or phoE [b0241] or ompF [b0929] | -
O2Stex_REV: Superoxide anion transport via diffusion (extracellular to periplasm) (reversible) | Superoxide anion [periplasm] -> Superoxide anion [extracellular space] | several | - | ompN [b1377] or ompC [b2215] or phoE [b0241] or ompF [b0929] | -
HOMtex: L-homoserine transport via diffusion (extracellular to periplasm) | L-Homoserine [extracellular space] -> L-Homoserine [periplasm] | several | - | phoE [b0241] or ompF [b0929] or ompN [b1377] or ompC [b2215] | -
HOMtex_REV: L-homoserine transport via diffusion (extracellular to periplasm) (reversible) | L-Homoserine [periplasm] -> L-Homoserine [extracellular space] | several | - | phoE [b0241] or ompF [b0929] or ompN [b1377] or ompC [b2215] | -
SO2tex: SO2 transport via diffusion (extracellular to periplasm) | Sulfur dioxide [extracellular space] -> Sulfur dioxide [periplasm] | several | - | phoE [b0241] or ompF [b0929] or ompN [b1377] or ompC [b2215] | -
SO2tex_REV: SO2 transport via diffusion (extracellular to periplasm) (reversible) | Sulfur dioxide [periplasm] -> Sulfur dioxide [extracellular space] | several | - | phoE [b0241] or ompF [b0929] or ompN [b1377] or ompC [b2215] | -
DAMPtex: DAMP transport via diffusion (extracellular to periplasm) | DAMP [extracellular space] -> DAMP [periplasm] | several | - | phoE [b0241] or ompF [b0929] or ompN [b1377] or ompC [b2215] | -
DAMPtex_REV: DAMP transport via diffusion (extracellular to periplasm) (reversible) | DAMP [periplasm] -> DAMP [extracellular space] | several | - | phoE [b0241] or ompF [b0929] or ompN [b1377] or ompC [b2215] | -
DCMPtex: DCMP transport via diffusion (extracellular to periplasm) | DCMP [extracellular space] -> DCMP [periplasm] | several | - | phoE [b0241] or ompF [b0929] or ompN [b1377] or ompC [b2215] | -
DCMPtex_REV: DCMP transport via diffusion (extracellular to periplasm) (reversible) | DCMP [periplasm] -> DCMP [extracellular space] | several | - | phoE [b0241] or ompF [b0929] or ompN [b1377] or ompC [b2215] | -
DGMPtex: DGMP transport via diffusion (extracellular to periplasm) | DGMP [extracellular space] -> DGMP [periplasm] | several | - | phoE [b0241] or ompF [b0929] or ompN [b1377] or ompC [b2215] | -
DGMPtex_REV: DGMP transport via diffusion (extracellular to periplasm) (reversible) | DGMP [periplasm] -> DGMP [extracellular space] | several | - | phoE [b0241] or ompF [b0929] or ompN [b1377] or ompC [b2215] | -
DTMPtex: DTMP transport via diffusion (extracellular to periplasm) | DTMP [extracellular space] -> DTMP [periplasm] | several | - | phoE [b0241] or ompF [b0929] or ompN [b1377] or ompC [b2215] | -
DTMPtex_REV: DTMP transport via diffusion (extracellular to periplasm) (reversible) | DTMP [periplasm] -> DTMP [extracellular space] | several | - | phoE [b0241] or ompF [b0929] or ompN [b1377] or ompC [b2215] | -
ACSERtex: O-Acetyl-L-serine transport via diffusion (extracellular to periplasm) | O-Acetyl-L-serine [extracellular space] -> O-Acetyl-L-serine [periplasm] | several | - | ompN [b1377] or ompC [b2215] or phoE [b0241] or ompF [b0929] | -
ACSERtex_REV: O-Acetyl-L-serine transport via diffusion (extracellular to periplasm) (reversible) | O-Acetyl-L-serine [periplasm] -> O-Acetyl-L-serine [extracellular space] | several | - | ompN [b1377] or ompC [b2215] or phoE [b0241] or ompF [b0929] | -
ALAALAtex: D-alanyl-D-alanine (DalaDala) transport via diffusion (extracellular to periplasm) | D-Alanyl-D-alanine [extracellular space] -> D-Alanyl-D-alanine [periplasm] | several | - | phoE [b0241] or ompF [b0929] or ompN [b1377] or ompC [b2215] | -
ALAALAtex_REV: D-alanyl-D-alanine (DalaDala) transport via diffusion (extracellular to periplasm) (reversible) | D-Alanyl-D-alanine [periplasm] -> D-Alanyl-D-alanine [extracellular space] | several | - | phoE [b0241] or ompF [b0929] or ompN [b1377] or ompC [b2215] | -
MALtex: Malate transport via diffusion (extracellular to periplasm) | L-Malate [extracellular space] -> L-Malate [periplasm] | several | - | phoE [b0241] or ompF [b0929] or ompN [b1377] or ompC [b2215] | -
MALtex_REV: Malate transport via diffusion (extracellular to periplasm) (reversible) | L-Malate [periplasm] -> L-Malate [extracellular space] | several | - | phoE [b0241] or ompF [b0929] or ompN [b1377] or ompC [b2215] | -
NO3tex: Nitrate transport via diffusion (extracellular to periplasm) | Nitrate [extracellular space] -> Nitrate [periplasm] | several | - | ompN [b1377] or phoE [b0241] or ompF [b0929] or ompC [b2215] | -
NO3tex_REV: Nitrate transport via diffusion (extracellular to periplasm) (reversible) | Nitrate [periplasm] -> Nitrate [extracellular space] | several | - | ompN [b1377] or phoE [b0241] or ompF [b0929] or ompC [b2215] | -
RIBtex: Ribose transport via diffusion (extracellular to periplasm) | D-Ribose [extracellular space] -> D-Ribose [periplasm] | several | - | phoE [b0241] or ompF [b0929] or ompN [b1377] or ompC [b2215] | -
RIBtex_REV: Ribose transport via diffusion (extracellular to periplasm) (reversible) | D-Ribose [periplasm] -> D-Ribose [extracellular space] | several | - | phoE [b0241] or ompF [b0929] or ompN [b1377] or ompC [b2215] | -
THMtex: Thiamine transport via diffusion (extracellular to periplasm) | Thiamin [extracellular space] -> Thiamin [periplasm] | several | - | phoE [b0241] or ompF [b0929] or ompN [b1377] or ompC [b2215] | -
THMtex_REV: Thiamine transport via diffusion (extracellular to periplasm) (reversible) | Thiamin [periplasm] -> Thiamin [extracellular space] | several | - | phoE [b0241] or ompF [b0929] or ompN [b1377] or ompC [b2215] | -
XYLUtex: L-xylulose transport via diffusion (extracellular to periplasm) | L-Xylulose [extracellular space] -> L-Xylulose [periplasm] | several | - | phoE [b0241] or ompF [b0929] or ompN [b1377] or ompC [b2215] | -
XYLUtex_REV: L-xylulose transport via diffusion (extracellular to periplasm) (reversible) | L-Xylulose [periplasm] -> L-Xylulose [extracellular space] | several | - | phoE [b0241] or ompF [b0929] or ompN [b1377] or ompC [b2215] | -
ALLtex: Allose transport via diffusion (extracellular to periplasm) | D-Allose [extracellular space] -> D-Allose [periplasm] | several | - | ompF [b0929] or phoE [b0241] or ompN [b1377] or ompC [b2215] | -
ALLtex_REV: Allose transport via diffusion (extracellular to periplasm) (reversible) | D-Allose [periplasm] -> D-Allose [extracellular space] | several | - | ompF [b0929] or phoE [b0241] or ompN [b1377] or ompC [b2215] | -
34dhpactex: Dihydroxyphenylacetaldehyde transport via diffusion (extracellular to periplasm) | 3,4-Dihydroxyphenylacetaldehyde [extracellular space] -> 3,4-Dihydroxyphenylacetaldehyde [periplasm] | several | - | phoE [b0241] or ompF [b0929] or ompN [b1377] or ompC [b2215] | -
34dhpactex_REV: Dihydroxyphenylacetaldehyde transport via diffusion (extracellular to periplasm) (reversible) | 3,4-Dihydroxyphenylacetaldehyde [periplasm] -> 3,4-Dihydroxyphenylacetaldehyde [extracellular space] | several | - | phoE [b0241] or ompF [b0929] or ompN [b1377] or ompC [b2215] | -
PROtex: L-proline transport via diffusion (extracellular to periplasm) | L-Proline [extracellular space] -> L-Proline [periplasm] | several | - | ompN [b1377] or ompC [b2215] or phoE [b0241] or ompF [b0929] | -
PROtex_REV: L-proline transport via diffusion (extracellular to periplasm) (reversible) | L-Proline [periplasm] -> L-Proline [extracellular space] | several | - | ompN [b1377] or ompC [b2215] or phoE [b0241] or ompF [b0929] | -
23DAPPAtex: 2,3-diaminopropionate transport via diffusion | 2,3-diaminopropionate [extracellular space] -> 2,3-diaminopropionate [periplasm] | several | - | phoE [b0241] or ompF [b0929] or ompN [b1377] or ompC [b2215] | -
23DAPPAtex_REV: 2,3-diaminopropionate transport via diffusion (reversible) | 2,3-diaminopropionate [periplasm] -> 2,3-diaminopropionate [extracellular space] | several | - | phoE [b0241] or ompF [b0929] or ompN [b1377] or ompC [b2215] | -
GSNtex: Guanosine transport via diffusion (extracellular to periplasm) | Guanosine [extracellular space] -> Guanosine [periplasm] | several | - | phoE [b0241] or ompF [b0929] or ompN [b1377] or ompC [b2215] | -
GSNtex_REV: Guanosine transport via diffusion (extracellular to periplasm) (reversible) | Guanosine [periplasm] -> Guanosine [extracellular space] | several | - | phoE [b0241] or ompF [b0929] or ompN [b1377] or ompC [b2215] | -
SBTtex: D-sorbitol transport via diffusion (extracellular to periplasm) | D-Sorbitol [extracellular space] -> D-Sorbitol [periplasm] | several | - | phoE [b0241] or ompF [b0929] or ompN [b1377] or ompC [b2215] | -
SBTtex_REV: D-sorbitol transport via diffusion (extracellular to periplasm) (reversible) | D-Sorbitol [periplasm] -> D-Sorbitol [extracellular space] | several | - | phoE [b0241] or ompF [b0929] or ompN [b1377] or ompC [b2215] | -
FORtex: Formate transport via diffusion (extracellular to periplasm) | Formate [extracellular space] -> Formate [periplasm] | several | - | phoE [b0241] or ompF [b0929] or ompN [b1377] or ompC [b2215] | -
FORtex_REV: Formate transport via diffusion (extracellular to periplasm) (reversible) | Formate [periplasm] -> Formate [extracellular space] | several | - | phoE [b0241] or ompF [b0929] or ompN [b1377] or ompC [b2215] | -
AKGtex: Alpha-ketoglutarate transport via diffusion (extracellular to periplasm) | 2-Oxoglutarate [extracellular space] -> 2-Oxoglutarate [periplasm] | several | - | phoE [b0241] or ompF [b0929] or ompN [b1377] or ompC [b2215] | -
AKGtex_REV: Alpha-ketoglutarate transport via diffusion (extracellular to periplasm) (reversible) | 2-Oxoglutarate [periplasm] -> 2-Oxoglutarate [extracellular space] | several | - | phoE [b0241] or ompF [b0929] or ompN [b1377] or ompC [b2215] | -
ALLTNtex: Allantoin transport via diffusion (extracellular to periplasm) | Allantoin [extracellular space] -> Allantoin [periplasm] | several | - | phoE [b0241] or ompF [b0929] or ompN [b1377] or ompC [b2215] | -
ALLTNtex_REV: Allantoin transport via diffusion (extracellular to periplasm) (reversible) | Allantoin [periplasm] -> Allantoin [extracellular space] | several | - | phoE [b0241] or ompF [b0929] or ompN [b1377] or ompC [b2215] | -
ASNtex: L-asparagine transport via diffusion (extracellular to periplasm) | L-Asparagine [extracellular space] -> L-Asparagine [periplasm] | several | - | phoE [b0241] or ompF [b0929] or ompN [b1377] or ompC [b2215] | -
ASNtex_REV: L-asparagine transport via diffusion (extracellular to periplasm) (reversible) | L-Asparagine [periplasm] -> L-Asparagine [extracellular space] | several | - | phoE [b0241] or ompF [b0929] or ompN [b1377] or ompC [b2215] | -
PPALtex: Propanal transport via diffusion (extracellular to periplasm) | Propanal [extracellular space] -> Propanal [periplasm] | several | - | phoE [b0241] or ompF [b0929] or ompN [b1377] or ompC [b2215] | -
PPALtex_REV: Propanal transport via diffusion (extracellular to periplasm) (reversible) | Propanal [periplasm] -> Propanal [extracellular space] | several | - | phoE [b0241] or ompF [b0929] or ompN [b1377] or ompC [b2215] | -
CA2tex: Calcium (Ca+2) transport via diffusion (extracellular to periplasm) | Calcium [extracellular space] -> Calcium [periplasm] | several | 3.6.3.8 | phoE [b0241] or ompF [b0929] or ompN [b1377] or ompC [b2215] | -
CA2tex_REV: Calcium (Ca+2) transport via diffusion (extracellular to periplasm) (reversible) | Calcium [periplasm] -> Calcium [extracellular space] | several | 3.6.3.8 | phoE [b0241] or ompF [b0929] or ompN [b1377] or ompC [b2215] | -
CUtex: Copper (Cu+1) transport via diffusion (extracellular to periplasm) | Cu+ [extracellular space] -> Cu+ [periplasm] | several | - | phoE [b0241] or ompF [b0929] or ompN [b1377] or ompC [b2215] | -
CUtex_REV: Copper (Cu+1) transport via diffusion (extracellular to periplasm) (reversible) | Cu+ [periplasm] -> Cu+ [extracellular space] | several | - | phoE [b0241] or ompF [b0929] or ompN [b1377] or ompC [b2215] | -
12PPDRtex: (R)-Propane-1,2-diol transport via diffusion (extracellular to periplasm) | (R)-Propane-1,2-diol [extracellular space] -> (R)-Propane-1,2-diol [periplasm] | several | - | phoE [b0241] or ompF [b0929] or ompN [b1377] or ompC [b2215] | -
12PPDRtex_REV: (R)-Propane-1,2-diol transport via diffusion (extracellular to periplasm) (reversible) | (R)-Propane-1,2-diol [periplasm] -> (R)-Propane-1,2-diol [extracellular space] | several | - | phoE [b0241] or ompF [b0929] or ompN [b1377] or ompC [b2215] | -
PROGLYtex: L-Prolinylglycine transport via diffusion (extracellular to periplasm) | L-Prolinylglycine [extracellular space] -> L-Prolinylglycine [periplasm] | several | - | phoE [b0241] or ompF [b0929] or ompN [b1377] or ompC [b2215] | -
PROGLYtex_REV: L-Prolinylglycine transport via diffusion (extracellular to periplasm) (reversible) | L-Prolinylglycine [periplasm] -> L-Prolinylglycine [extracellular space] | several | - | phoE [b0241] or ompF [b0929] or ompN [b1377] or ompC [b2215] | -
F6Ptex: Fructose 6-phosphate transport via diffusion (extracellular to periplasm) | D-Fructose 6-phosphate [extracellular space] -> D-Fructose 6-phosphate [periplasm] | several | - | phoE [b0241] or ompF [b0929] or ompN [b1377] or ompC [b2215] | -
F6Ptex_REV: Fructose 6-phosphate transport via diffusion (extracellular to periplasm) (reversible) | D-Fructose 6-phosphate [periplasm] -> D-Fructose 6-phosphate [extracellular space] | several | - | phoE [b0241] or ompF [b0929] or ompN [b1377] or ompC [b2215] | -
GAMAN6Ptex: D-glucosamine 6-phosphate transport via diffusion (extracellular to periplasm) | D-Glucosamine 6-phosphate [extracellular space] -> D-Glucosamine 6-phosphate [periplasm] | several | - | phoE [b0241] or ompF [b0929] or ompN [b1377] or ompC [b2215] | -
GAMAN6Ptex_REV: D-glucosamine 6-phosphate transport via diffusion (extracellular to periplasm) (reversible) | D-Glucosamine 6-phosphate [periplasm] -> D-Glucosamine 6-phosphate [extracellular space] | several | - | phoE [b0241] or ompF [b0929] or ompN [b1377] or ompC [b2215] | -
CGLYtex: L-Cysteinylglycine transport via diffusion (extracellular to periplasm) | Cys Gly [extracellular space] -> Cys Gly [periplasm] | several | - | phoE [b0241] or ompF [b0929] or ompN [b1377] or ompC [b2215] | -
CGLYtex_REV: L-Cysteinylglycine transport via diffusion (extracellular to periplasm) (reversible) | Cys Gly [periplasm] -> Cys Gly [extracellular space] | several | - | phoE [b0241] or ompF [b0929] or ompN [b1377] or ompC [b2215] | -
GTHOXtex: Glutathione (ox) transport via diffusion (extracellular to periplasm) | Oxidized glutathione [extracellular space] -> Oxidized glutathione [periplasm] | several | - | phoE [b0241] or ompF [b0929] or ompN [b1377] or ompC [b2215] | -
GTHOXtex_REV: Glutathione (ox) transport via diffusion (extracellular to periplasm) (reversible) | Oxidized glutathione [periplasm] -> Oxidized glutathione [extracellular space] | several | - | phoE [b0241] or ompF [b0929] or ompN [b1377] or ompC [b2215] | -
GTHRDtex: Glutathione transport via diffusion (extracellular to periplasm) | Reduced glutathione [extracellular space] -> Reduced glutathione [periplasm] | several | - | phoE [b0241] or ompF [b0929] or ompN [b1377] or ompC [b2215] | -
GTHRDtex_REV: Glutathione transport via diffusion (extracellular to periplasm) (reversible) | Reduced glutathione [periplasm] -> Reduced glutathione [extracellular space] | several | - | phoE [b0241] or ompF [b0929] or ompN [b1377] or ompC [b2215] | -
GALCTNLtex: L-galactonate transport via diffusion (extracellular to periplasm) | L-Galactonate [extracellular space] -> L-Galactonate [periplasm] | several | - | ompC [b2215] or ompN [b1377] or ompF [b0929] or phoE [b0241] | -
GALCTNLtex_REV: L-galactonate transport via diffusion (extracellular to periplasm) (reversible) | L-Galactonate [periplasm] -> L-Galactonate [extracellular space] | several | - | ompC [b2215] or ompN [b1377] or ompF [b0929] or phoE [b0241] | -
MALDtex: D-Malate transport via diffusion (extracellular to periplasm) | D-Malate [extracellular space] -> D-Malate [periplasm] | several | - | ompN [b1377] or ompC [b2215] or phoE [b0241] or ompF [b0929] | -
MALDtex_REV: D-Malate transport via diffusion (extracellular to periplasm) (reversible) | D-Malate [periplasm] -> D-Malate [extracellular space] | several | - | ompN [b1377] or ompC [b2215] or phoE [b0241] or ompF [b0929] | -
OROTtex: Orotate transport via diffusion (extracellular to periplasm) | Orotate [extracellular space] -> Orotate [periplasm] | several | - | ompN [b1377] or ompF [b0929] or ompC [b2215] or phoE [b0241] | -
OROTtex_REV: Orotate transport via diffusion (extracellular to periplasm) (reversible) | Orotate [periplasm] -> Orotate [extracellular space] | several | - | ompN [b1377] or ompF [b0929] or ompC [b2215] or phoE [b0241] | -
5DGLCNtex: 5-Dehydro-D-gluconate transport via diffusion (extracellular to periplasm) | 5-Dehydro-D-gluconate [extracellular space] -> 5-Dehydro-D-gluconate [periplasm] | several | - | ompN [b1377] or phoE [b0241] or ompF [b0929] or ompC [b2215] | -
5DGLCNtex_REV: 5-Dehydro-D-gluconate transport via diffusion (extracellular to periplasm) (reversible) | 5-Dehydro-D-gluconate [periplasm] -> 5-Dehydro-D-gluconate [extracellular space] | several | - | ompN [b1377] or phoE [b0241] or ompF [b0929] or ompC [b2215] | -
TUNGStex: Tungstate transport via diffusion (extracellular to periplasm) | Tungstate [extracellular space] -> Tungstate [periplasm] | several | - | ompF [b0929] or ompC [b2215] or ompN [b1377] or phoE [b0241] | -
TUNGStex_REV: Tungstate transport via diffusion (extracellular to periplasm) (reversible) | Tungstate [periplasm] -> Tungstate [extracellular space] | several | - | ompF [b0929] or ompC [b2215] or ompN [b1377] or phoE [b0241] | -
5MTRtex: 5-Methylthio-D-ribose transport via proton diffusion (extracellular to periplasm) | 5-Methylthio-D-ribose [extracellular space] -> 5-Methylthio-D-ribose [periplasm] | several | - | ompN [b1377] or ompF [b0929] or ompC [b2215] or phoE [b0241] | -
5MTRtex_REV: 5-Methylthio-D-ribose transport via proton diffusion (extracellular to periplasm) (reversible) | 5-Methylthio-D-ribose [periplasm] -> 5-Methylthio-D-ribose [extracellular space] | several | - | ompN [b1377] or ompF [b0929] or ompC [b2215] or phoE [b0241] | -
PPAtex: Propionate transport via diffusion | Propionate (n-C3:0) [extracellular space] -> Propionate (n-C3:0) [periplasm] | several | - | phoE [b0241] or ompN [b1377] or ompF [b0929] or ompC [b2215] | -
PPAtex_REV: Propionate transport via diffusion (reversible) | Propionate (n-C3:0) [periplasm] -> Propionate (n-C3:0) [extracellular space] | several | - | phoE [b0241] or ompN [b1377] or ompF [b0929] or ompC [b2215] | -
PSCLYStex: Psicoselysine transporter via diffusion (extracellular) | Psicoselysine [extracellular space] -> Psicoselysine [periplasm] | several | - | ompF [b0929] or ompC [b2215] or ompN [b1377] or phoE [b0241] | -
PSCLYStex_REV: Psicoselysine transporter via diffusion (extracellular) (reversible) | Psicoselysine [periplasm] -> Psicoselysine [extracellular space] | several | - | ompF [b0929] or ompC [b2215] or ompN [b1377] or phoE [b0241] | -
THYMtex: Thymine transport via diffusion (extracellular to periplasm) | Thymine [extracellular space] -> Thymine [periplasm] | several | - | phoE [b0241] or ompN [b1377] or ompC [b2215] or ompF [b0929] | -
THYMtex_REV: Thymine transport via diffusion (extracellular to periplasm) (reversible) | Thymine [periplasm] -> Thymine [extracellular space] | several | - | phoE [b0241] or ompN [b1377] or ompC [b2215] or ompF [b0929] | -
LALADGLUtex: L-alanyl-D-glutamate transport via diffusion (extracellular to periplasm) | L-alanine-D-glutamate [extracellular space] -> L-alanine-D-glutamate [periplasm] | several | - | ompC [b2215] or ompN [b1377] or phoE [b0241] or ompF [b0929] | -
LALADGLUtex_REV: L-alanyl-D-glutamate transport via diffusion (extracellular to periplasm) (reversible) | L-alanine-D-glutamate [periplasm] -> L-alanine-D-glutamate [extracellular space] | several | - | ompC [b2215] or ompN [b1377] or phoE [b0241] or ompF [b0929] | -
3HPPtex: 3-hydroxypropionate transport via diffusion (extracellular to periplasm) | 3-Hydroxypropanoate [extracellular space] -> 3-Hydroxypropanoate [periplasm] | several | - | ompN [b1377] or ompF [b0929] or ompC [b2215] or phoE [b0241] | -
3HPPtex_REV: 3-hydroxypropionate transport via diffusion (extracellular to periplasm) (reversible) | 3-Hydroxypropanoate [periplasm] -> 3-Hydroxypropanoate [extracellular space] | several | - | ompN [b1377] or ompF [b0929] or ompC [b2215] or phoE [b0241] | -
MINCYCtex: Minocycline transport via diffusion (extracellular to periplasm) | Minocycline [extracellular space] -> Minocycline [periplasm] | several | - | ompN [b1377] or phoE [b0241] or ompF [b0929] or ompC [b2215] | -
MINCYCtex_REV: Minocycline transport via diffusion (extracellular to periplasm) (reversible) | Minocycline [periplasm] -> Minocycline [extracellular space] | several | - | ompN [b1377] or phoE [b0241] or ompF [b0929] or ompC [b2215] | -
DOXRBCNtex: Doxorubicin transport via diffusion (extracellular to periplasm) | Doxorubicin [extracellular space] -> Doxorubicin [periplasm] | several | - | ompF [b0929] or ompC [b2215] or ompN [b1377] or phoE [b0241] | -
DOXRBCNtex_REV: Doxorubicin transport via diffusion (extracellular to periplasm) (reversible) | Doxorubicin [periplasm] -> Doxorubicin [extracellular space] | several | - | ompF [b0929] or ompC [b2215] or ompN [b1377] or phoE [b0241] | -
SELtex: Selenate transport via diffusion (extracellular to periplasm) | Selenate [extracellular space] -> Selenate [periplasm] | several | - | ompN [b1377] or ompF [b0929] or ompC [b2215] or phoE [b0241] | -
SELtex_REV: Selenate transport via diffusion (extracellular to periplasm) (reversible) | Selenate [periplasm] -> Selenate [extracellular space] | several | - | ompN [b1377] or ompF [b0929] or ompC [b2215] or phoE [b0241] | -
MEOHtex: Methanol transport via diffusion (extracellular to periplasm) | Methanol [extracellular space] -> Methanol [periplasm] | several | - | ompF [b0929] or ompN [b1377] or ompC [b2215] or phoE [b0241] | -
MEOHtex_REV: Methanol transport via diffusion (extracellular to periplasm) (reversible) | Methanol [periplasm] -> Methanol [extracellular space] | several | - | ompF [b0929] or ompN [b1377] or ompC [b2215] or phoE [b0241] | -
TTRCYCtex: Tetracycline transport via diffusion (extracellular to periplasm) | Tetracycline [extracellular space] -> Tetracycline [periplasm] | several | - | ompF [b0929] or phoE [b0241] or ompN [b1377] or ompC [b2215] | -
TTRCYCtex_REV: Tetracycline transport via diffusion (extracellular to periplasm) (reversible) | Tetracycline [periplasm] -> Tetracycline [extracellular space] | several | - | ompF [b0929] or phoE [b0241] or ompN [b1377] or ompC [b2215] | -
CMtex: Chloramphenicol transport via diffusion (extracellular to periplasm) | Chloramphenicol [extracellular space] -> Chloramphenicol [periplasm] | several | - | ompC [b2215] or ompF [b0929] or ompN [b1377] or phoE [b0241] | -
CMtex_REV: Chloramphenicol transport via diffusion (extracellular to periplasm) (reversible) | Chloramphenicol [periplasm] -> Chloramphenicol [extracellular space] | several | - | ompC [b2215] or ompF [b0929] or ompN [b1377] or phoE [b0241] | -
LALALGLUtex: L-alanyl-L-glutamate transport via diffusion (extracellular to periplasm) | L-alanine-L-glutamate [extracellular space] -> L-alanine-L-glutamate [periplasm] | several | - | ompN [b1377] or phoE [b0241] or ompF [b0929] or ompC [b2215] | -
LALALGLUtex_REV: L-alanyl-L-glutamate transport via diffusion (extracellular to periplasm) (reversible) | L-alanine-L-glutamate [periplasm] -> L-alanine-L-glutamate [extracellular space] | several | - | ompN [b1377] or phoE [b0241] or ompF [b0929] or ompC [b2215] | -
SLNTtex: Selenite transport via diffusion (extracellular to periplasm) | Selenite [extracellular space] -> Selenite [periplasm] | several | - | ompN [b1377] or ompF [b0929] or ompC [b2215] or phoE [b0241] | -
SLNTtex_REV: Selenite transport via diffusion (extracellular to periplasm) (reversible) | Selenite [periplasm] -> Selenite [extracellular space] | several | - | ompN [b1377] or ompF [b0929] or ompC [b2215] or phoE [b0241] | -
TARTRDtex: D-tartrate transport via diffusion (extracellular to periplasm) | D-tartrate [extracellular space] -> D-tartrate [periplasm] | several | - | ompN [b1377] or ompC [b2215] or phoE [b0241] or ompF [b0929] | -
TARTRDtex_REV: D-tartrate transport via diffusion (extracellular to periplasm) (reversible) | D-tartrate [periplasm] -> D-tartrate [extracellular space] | several | - | ompN [b1377] or ompC [b2215] or phoE [b0241] or ompF [b0929] | -
BTNtex: Biotin transport via diffusion (extracellular to periplasm) | Biotin [extracellular space] -> Biotin [periplasm] | several | - | ompC [b2215] or ompN [b1377] or phoE [b0241] or ompF [b0929] | -
BTNtex_REV: Biotin transport via diffusion (extracellular to periplasm) (reversible) | Biotin [periplasm] -> Biotin [extracellular space] | several | - | ompC [b2215] or ompN [b1377] or phoE [b0241] or ompF [b0929] | -
PYDXtex: Pyridoxal transport via diffusion (extracellular) | Pyridoxal [extracellular space] -> Pyridoxal [periplasm] | several | - | ompC [b2215] or ompF [b0929] or ompN [b1377] or phoE [b0241] | -
PYDXtex_REV: Pyridoxal transport via diffusion (extracellular) (reversible) | Pyridoxal [periplasm] -> Pyridoxal [extracellular space] | several | - | ompC [b2215] or ompF [b0929] or ompN [b1377] or phoE [b0241] | -
PYDXNtex: Pyridoxine transport via diffusion (extracellular) | Pyridoxine [extracellular space] -> Pyridoxine [periplasm] | several | - | ompC [b2215] or ompF [b0929] or ompN [b1377] or phoE [b0241] | -
PYDXNtex_REV: Pyridoxine transport via diffusion (extracellular) (reversible) | Pyridoxine [periplasm] -> Pyridoxine [extracellular space] | several | - | ompC [b2215] or ompF [b0929] or ompN [b1377] or phoE [b0241] | -
DXYLONtex: D-xylonate transport via diffusion (extracellular) | D-Xylonate [extracellular space] -> D-Xylonate [periplasm] | several | - | ompN [b1377] or ompF [b0929] or ompC [b2215] | -
DXYLONtex_REV: D-xylonate transport via diffusion (extracellular) (reversible) | D-Xylonate [periplasm] -> D-Xylonate [extracellular space] | several | - | ompN [b1377] or ompF [b0929] or ompC [b2215] | -
PYDAMtex: Pyridoxamine transport via diffusion (extracellular) | Pyridoxamine [extracellular space] -> Pyridoxamine [periplasm] | several | - | ompC [b2215] or ompF [b0929] or ompN [b1377] or phoE [b0241] | -
PYDAMtex_REV: Pyridoxamine transport via diffusion (extracellular) (reversible) | Pyridoxamine [periplasm] -> Pyridoxamine [extracellular space] | several | - | ompC [b2215] or ompF [b0929] or ompN [b1377] or phoE [b0241] | -
PSURItex: Pseudouridine transport via diffusion (extracellular to periplasm) | Pseudouridine [extracellular space] -> Pseudouridine [periplasm] | several | - | ompF [b0929] or ompN [b1377] or ompC [b2215] or phoE [b0241] | -
PSURItex_REV: Pseudouridine transport via diffusion (extracellular to periplasm) (reversible) | Pseudouridine [periplasm] -> Pseudouridine [extracellular space] | several | - | ompF [b0929] or ompN [b1377] or ompC [b2215] or phoE [b0241] | -
CHTBStex: Chitobiose transport via diffusion (extracellular to periplasm) | N,N'-diacetylchitobiose [extracellular space] -> N,N'-diacetylchitobiose [periplasm] | several | - | ompC [b2215] or ompF [b0929] or ompN [b1377] or phoE [b0241] or chiP [b0681] | -
CHTBStex_REV: Chitobiose transport via diffusion (extracellular to periplasm) (reversible) | N,N'-diacetylchitobiose [periplasm] -> N,N'-diacetylchitobiose [extracellular space] | several | - | ompC [b2215] or ompF [b0929] or ompN [b1377] or phoE [b0241] or chiP [b0681] | -
CRNDtex: D-carnitine transport via diffusion (extracellular to periplasm) | D-Carnitine [extracellular space] -> D-Carnitine [periplasm] | several | - | ompN [b1377] or ompC [b2215] or phoE [b0241] or ompF [b0929] | -
CRNDtex_REV: D-carnitine transport via diffusion (extracellular to periplasm) (reversible) | D-Carnitine [periplasm] -> D-Carnitine [extracellular space] | several | - | ompN [b1377] or ompC [b2215] or phoE [b0241] or ompF [b0929] | -
CLBtex: Cellobiose transport transport via diffusion extracellular to periplasm | Cellobiose [extracellular space] -> Cellobiose [periplasm] | several | - | phoE [b0241] or ompN [b1377] or ompF [b0929] or ompC [b2215] | -
CLBtex_REV: Cellobiose transport transport via diffusion extracellular to periplasm  (reversible) | Cellobiose [periplasm] -> Cellobiose [extracellular space] | several | - | phoE [b0241] or ompN [b1377] or ompF [b0929] or ompC [b2215] | -
URATEtex: Uric acid transport | Urate [extracellular space] -> Urate [periplasm] | several | - | ompC [b2215] or phoE [b0241] or ompF [b0929] or ompN [b1377] | -
URATEtex_REV: Uric acid transport (reversible) | Urate [periplasm] -> Urate [extracellular space] | several | - | ompC [b2215] or phoE [b0241] or ompF [b0929] or ompN [b1377] | -
Ftex: Fluoride transport via diffusion | Fluoride [periplasm] -> Fluoride [extracellular space] | several | - | phoE [b0241] or ompF [b0929] or ompC [b2215] or ompN [b1377] | -
Ftex_REV: Fluoride transport via diffusion (reversible) | Fluoride [extracellular space] -> Fluoride [periplasm] | several | - | phoE [b0241] or ompF [b0929] or ompC [b2215] or ompN [b1377] | -
CYSItex: L cystine transport via diffusion extracellular to periplasm | L Cystine [extracellular space] -> L Cystine [periplasm] | several | - | ompF [b0929] or phoE [b0241] or ompN [b1377] or ompC [b2215] | -
CYSItex_REV: L cystine transport via diffusion extracellular to periplasm  (reversible) | L Cystine [periplasm] -> L Cystine [extracellular space] | several | - | ompF [b0929] or phoE [b0241] or ompN [b1377] or ompC [b2215] | -
FUSAtex: Fusidic acid transport via diffusion (extracellular to periplasm) | Fusidic acid [extracellular space] -> Fusidic acid [periplasm] | several | - | ompC [b2215] or ompF [b0929] or ompN [b1377] or phoE [b0241] | -
FUSAtex_REV: Fusidic acid transport via diffusion (extracellular to periplasm) (reversible) | Fusidic acid [periplasm] -> Fusidic acid [extracellular space] | several | - | ompC [b2215] or ompF [b0929] or ompN [b1377] or phoE [b0241] | -
QUIN2tex: Quinate transport via diffusion (extracellular to periplasm) | Quinate [extracellular space] -> Quinate [periplasm] | several | - | ompC [b2215] or ompN [b1377] or phoE [b0241] or ompF [b0929] | -
QUIN2tex_REV: Quinate transport via diffusion (extracellular to periplasm) (reversible) | Quinate [periplasm] -> Quinate [extracellular space] | several | - | ompC [b2215] or ompN [b1377] or phoE [b0241] or ompF [b0929] | -